Transport in Saccharomyces cerevisiae S288C
Subsystem of cerevisiaeMod3 (notblank/Sacaromises-B-and-C), a genome-scale metabolic model of Saccharomyces cerevisiae S288C. It holds 30 reactions and 29 genes.
The model file names no subsystems; reactions are grouped by the subsystem or pathway that their identifiers have in BiGG, VMH, KEGG or MetaCyc, so a group may be only a fragment of its pathway.

- Adenosine [extracellular space] + H+ [extracellular space] -> Adenosine [cytosol] + H+ [cytosol]. Adenosine transport in via proton symport, encoded by FUN26.
- L-Asparagine [extracellular space] + H+ [extracellular space] <-> L-Asparagine [cytosol] + H+ [cytosol]. L asparagine reversible transport via proton symport, encoded by GAP1 or AGP1 or GNP1 or DIP5.
- L-Aspartate [extracellular space] + H+ [extracellular space] <-> L-Aspartate [cytosol] + H+ [cytosol]. L aspartate reversible transport via proton symport, encoded by AGP3 or GAP1 or DIP5.
- R R 2 3 Butanediol [cytosol] <-> R R 2 3 Butanediol [extracellular space]. R R  butanediol transport, no gene assigned.
- Cytosine [extracellular space] + H+ [extracellular space] -> Cytosine [cytosol] + H+ [cytosol]. Cytosine transport in via proton symport, encoded by FCY2 or FCY21 or FCY22 or TPN1.
- Cytidine [extracellular space] + H+ [extracellular space] -> Cytidine [cytosol] + H+ [cytosol]. Cytidine transport in via proton symport, encoded by FUN26.
- Fumarate [extracellular space] + H+ [extracellular space] <-> Fumarate [cytosol] + H+ [cytosol]. Fumarate reversible transport via symport, no gene assigned.
- D-Galactose [extracellular space] + H+ [extracellular space] -> D-Galactose [cytosol] + H+ [cytosol]. D galactose transport in via proton symport, encoded by GAL2 or HXT10 or HXT11 or HXT14 or HXT9 or STL1.
- L-Glutamate [extracellular space] + H+ [extracellular space] <-> L-Glutamate [cytosol] + H+ [cytosol]. L glutamate transport via proton symport  reversible, encoded by AGP3 or STL1 or GAP1 or AGP1 or DIP5.
- H+ [extracellular space] + L-Histidine [extracellular space] <-> H+ [cytosol] + L-Histidine [cytosol]. L histidine reversible transport via proton symport, encoded by HIP1 or GAP1 or AGP1 or TAT1.
- Indole 3 acetaldehyde [cytosol] <-> Indole 3 acetaldehyde [extracellular space]. Indoleacetaldehyde transport  extracellular, no gene assigned.
- H+ [extracellular space] + L-Isoleucine [extracellular space] <-> H+ [cytosol] + L-Isoleucine [cytosol]. L isoleucine reversible transport via proton symport, encoded by TAT1 or GAP1 or AGP1 or BAP2 or BAP3.
- H+ [extracellular space] + Myo-Inositol [extracellular space] -> H+ [cytosol] + Myo-Inositol [cytosol]. Inositol transport in via proton symport, encoded by ITR1 or ITR2.
- H+ [extracellular space] + Inosine [extracellular space] -> H+ [cytosol] + Inosine [cytosol]. Inosine transport in via proton symport, no gene assigned.
- H+ [extracellular space] + L-Leucine [extracellular space] <-> H+ [cytosol] + L-Leucine [cytosol]. L leucine reversible transport via proton symport, encoded by TAT1 or GAP1 or AGP1 or BAP2 or BAP3 or GNP1.
- H+ [extracellular space] + L-Malate [extracellular space] <-> H+ [cytosol] + L-Malate [cytosol]. L malate reversible transport via proton symport, no gene assigned.
- H+ [extracellular space] + L-Phenylalanine [extracellular space] <-> H+ [cytosol] + L-Phenylalanine [cytosol]. L phenylalanine reversible transport via proton symport, encoded by GAP1 or AGP1 or TAT2 or BAP2 or BAP3.
- H+ [extracellular space] + Riboflavin [extracellular space] -> H+ [cytosol] + Riboflavin [cytosol]. Riboflavin transport in via proton symport, no gene assigned.
- H+ [extracellular space] + L-Serine [extracellular space] <-> H+ [cytosol] + L-Serine [cytosol]. L serine reversible transport via proton symport, encoded by AGP3 or AGP1 or GNP1 or GAP1 or DIP5.
- H+ [extracellular space] + Thymidine [extracellular space] -> H+ [cytosol] + Thymidine [cytosol]. Thymidine transport in via proton symport, no gene assigned.
- H+ [extracellular space] + L-Threonine [extracellular space] <-> H+ [cytosol] + L-Threonine [cytosol]. L threonine reversible transport via proton symport, encoded by GAP1 or TAT1 or AGP1 or GNP1.
- H+ [extracellular space] + L-Tryptophan [extracellular space] <-> H+ [cytosol] + L-Tryptophan [cytosol]. L tryptophan reversible transport via proton symport, encoded by TAT1 or GAP1 or TAT2 or BAP2 or BAP3.
- H+ [extracellular space] + L-Tyrosine [extracellular space] <-> H+ [cytosol] + L-Tyrosine [cytosol]. L tyrosine reversible transport via proton symport, encoded by TAT1 or GAP1 or AGP1 or BAP2 or TAT2 or BAP3 or AGP1.
- H+ [extracellular space] + Uracil [extracellular space] -> H+ [cytosol] + Uracil [cytosol]. Uracil transport in via proton symport, encoded by FUR4.
- H+ [extracellular space] + L-Valine [extracellular space] <-> H+ [cytosol] + L-Valine [cytosol]. L valine reversible transport via proton symport, encoded by GAP1 or AGP1 or BAP3 or TAT1 or BAP2.
- Acetoacetyl-CoA + H+ + Nicotinamide adenine dinucleotide - reduced <-> (R)-3-Hydroxybutyryl-CoA + Nicotinamide adenine dinucleotide in the cytosol. 3-hydroxyacyl-CoA dehydrogenase [EC:1.1.1.35], encoded by phaBAv.
- (R)-3-Hydroxybutyryl-CoA <-> Crotonoyl-CoA + H2O in the cytosol. (R)-specific enoyl-CoA hydratase (EC 4.2.1.119), encoded by phaJ.
- Crotonoyl-CoA + H+ + Nicotinamide adenine dinucleotide - reduced <-> Butanoyl-CoA + Nicotinamide adenine dinucleotide in the cytosol. trans-2-enoyl-CoA reductase (NAD+) (EC1.3.1.44), encoded by Ter.
- Butanoyl-CoA + Phosphate <-> Butanoyl phosphate + Coenzyme A in the cytosol. phosphate butyryltransferase (2.3.1.19), encoded by ptb.
- ATP + Butyrate (n-C4:0) <-> ADP + Butanoyl phosphate in the cytosol. butyrate kinase (2.7.2.7), encoded by buk.

Genes: FUN26, GAP1, AGP1, GNP1, DIP5, AGP3, FCY2, FCY21, FCY22, TPN1, GAL2, HXT10, HXT11, HXT14, HXT9, STL1, HIP1, TAT1, BAP2, BAP3, ITR1, ITR2, TAT2, FUR4, phaBAv, phaJ, Ter, ptb, buk